Generic genome-scale metabolic model of Homo sapiens (QuantitativeBiology/ai-hackathon-humangem): genome-scale metabolic model of Homo sapiens
File medium-d4c82c46365eaa87_human2-2.1.1_P1.xml.gz in the GitHub repository QuantitativeBiology/ai-hackathon-humangem.
note: Genome-scale metabolic models are valuable tools to study metabolism and provide a scaffold for the integrative analysis of omics data. This is the latest version of Human-GEM, which is a genome-scale metabolic model of a generic human cell. The objective of Human-GEM is to serve as a community model for enabling integrative and mechanistic studies of human metabolism.
release_status: release candidate (P1 per D11; built before T1)
model_id: medium-d4c82c46365eaa87
medium: M2(f=1) DMEM:F12|serum-free
medium_source_tier: onboarded_sensitivity:2
git_commit: b200324e1cd2eb5a760e6213f188eb33fa0dc7ac
input_shas: {"data/Human-GEM-main/data/metabolicTasks/metabolicTasks_Essential.txt": "d0c58503fc44d1eb49ea1b89f4cc90930a06bcd2c3972083c0986cfb126a0f18", "data/Human-GEM-main/model/Human-GEM.xml": "dc0efd8009a8b680bde7040440f2e3592027dd118833445092ebd8d7bc425ddf", "data/depmap/Model.csv": "65eb1895800e71a963a3ab56e5d08c8d006cb0d9e7aa68f7e34a3810a2a3cbc7", "results/m6/scores/line_assignment.tsv": "ab0faa7b5b4e8f2638fa814d20a967f53edde7b82baa792d1dd3f9807e734858", "results/m6/scores/w3_mev.tsv": "4fe6bb5a8dc5f4cb22319287ccb9749cf267674bc22f215240058f236331fefd", "results/m6/sweeps/catalog.tsv": "c7b906bf2b31340fcab1f5ac0510a2916bcaadc822383a0125911048721d9cb2", "results/m6/sweeps/ratio_r_human2.parquet": "6567160983d0f6d86eb3b365be7ac9278f868fe0e1959ccd040577d82a47753c", "results/w2/controls/line_sweeps.tsv": "404018a7ec576e3dcb1d0467f758dcf9653715e286636c5ee5119f5cb21af42e", "results/w2/floor/floor.tsv": "7f6f44ddbd1d82944560d7815f520bc904d41430d945d34d412e8da72434a4b2", "results/w2/floor/floor_mult.tsv": "c691d206f1c1b33ed5668b3e82b1ea71f10eee5f9927e2a7127300d4fbbc5e7b", "results/w2/floor/requirements.tsv": "8365032f180e4dd050ceeca50abae69f7211da5d52f5decb56c40dba2f5b74cc", "results/w2/ko/ratio_r_human2.parquet": "53b606cb2bd24f6e239e886a8858934c69a5f99b004541404db401fe423ae4a9", "results/w2/media_library/compositions.tsv": "1ae56834254ba1991d25461e1d950962e00f6cd23a5f2ce0c72832d2b2cd8326", "results/w2/media_library/exchange_map.tsv": "b38111abb246e55955b4ca6b65869a3d8e0d84136
repaired_reactions: none (generic parent; no context family, nothing pruned or re-opened)

The model has 12748 reactions, 8374 metabolites and 2870 genes. Metabolites by compartment: cytosol 3298, extracellular 1654, endoplasmic reticulum 968, mitochondria 931, peroxisome 502, lysosome 449, Golgi apparatus 358, nucleus 212, inner mitochondria 2.

Subsystems (reactions, genes):
- Transport reactions: 4018, 538
- Exchange/demand reactions: 1652, 0
- Drug metabolism: 572, 54
- Fatty acid oxidation: 437, 70
- Peptide metabolism: 251, 6
- Bile acid biosynthesis: 233, 87
- Formation and hydrolysis of cholesterol esters: 179, 4
- Leukotriene metabolism: 170, 180
- Isolated: 155, 509
- Phenylalanine, tyrosine and tryptophan biosynthesis: 155, 120
- Xenobiotics metabolism: 155, 106
- Arachidonic acid metabolism: 138, 105
- Carnitine shuttle (endoplasmic reticular): 131, 6
- Nucleotide metabolism: 125, 148
- Sphingolipid metabolism: 125, 118
- Carnitine shuttle (mitochondrial): 112, 7
- Purine metabolism: 109, 130
- Glycerophospholipid metabolism: 103, 108
- Arginine and proline metabolism: 98, 56
- N-glycan metabolism: 95, 69
- Retinol metabolism: 94, 122
- Inositol phosphate metabolism: 93, 99
- Steroid metabolism: 90, 62
- Miscellaneous: 81, 104
- Tyrosine metabolism: 77, 50
- Glycerolipid metabolism: 76, 64
- Keratan sulfate degradation: 76, 13
- Pyrimidine metabolism: 76, 63
- Fatty acid biosynthesis: 75, 26
- Omega-3 fatty acid metabolism: 74, 52
- Acyl-CoA hydrolysis: 68, 9
- Fatty acid activation (cytosolic): 67, 14
- Prostaglandin biosynthesis: 67, 48
- Estrogen metabolism: 66, 65
- Folate metabolism: 64, 18
- Glycine, serine and threonine metabolism: 60, 57
- Eicosanoid metabolism: 59, 41
- Omega-6 fatty acid metabolism: 59, 38
- Keratan sulfate biosynthesis: 59, 21
- Carnitine shuttle (cytosolic): 57, 3
- Beta oxidation of even-chain fatty acids (mitochondrial): 57, 15
- Fatty acid activation (endoplasmic reticular): 55, 10
- Cholesterol metabolism: 53, 30
- Valine, leucine, and isoleucine metabolism: 52, 57
- Glycosphingolipid biosynthesis-lacto and neolacto series: 51, 27
- Pool reactions: 48, 11
- Beta oxidation of even-chain fatty acids (peroxisomal): 48, 10
- Cysteine and methionine metabolism: 46, 42
- Blood group biosynthesis: 45, 20
- Chondroitin / heparan sulfate biosynthesis: 45, 43
- Chondroitin sulfate degradation: 44, 16
- Fatty acid metabolism: 44, 10
- Vitamin E metabolism: 43, 81
- Glycolysis / Gluconeogenesis: 43, 69
- Lysine metabolism: 42, 50
- Alanine, aspartate and glutamate metabolism: 42, 35
- Starch and sucrose metabolism: 38, 28
- Beta oxidation of odd-chain fatty acids (mitochondrial): 38, 11
- Beta oxidation of unsaturated fatty acids (n-9) (peroxisomal): 38, 9
- Amino sugar and nucleotide sugar metabolism: 38, 31
- Glycosphingolipid biosynthesis-ganglio series: 37, 25
- Nicotinate and nicotinamide metabolism: 36, 43
- Androgen metabolism: 36, 22
- Linoleate metabolism: 35, 59
- Protein degradation: 35, 18
- Tricarboxylic acid cycle and glyoxylate/dicarboxylate metabolism: 34, 44
- Bile acid recycling: 33, 16
- Pyruvate metabolism: 32, 44
- Fatty acid biosynthesis (even-chain): 32, 6
- Fatty acid biosynthesis (unsaturated): 32, 15
- Glycosylphosphatidylinositol (GPI)-anchor biosynthesis: 31, 27
- Heparan sulfate degradation: 30, 13
- Fatty acid biosynthesis (odd-chain): 29, 1
- Porphyrin metabolism: 28, 22
- Cholesterol biosynthesis 1 (Bloch pathway): 27, 19
- Biopterin metabolism: 27, 12
- Vitamin D metabolism: 26, 8
- Pentose phosphate pathway: 26, 25
- Propanoate metabolism: 25, 31
- Glycosphingolipid metabolism: 25, 60
- Pantothenate and CoA metabolism: 25, 13
- Protein assembly: 24, 13
- Fructose and mannose metabolism: 23, 27
- Metabolism of other amino acids: 23, 27
- Beta oxidation of poly-unsaturated fatty acids (mitochondrial): 22, 8
- Beta oxidation of unsaturated fatty acids (n-9) (mitochondrial): 21, 12
- Aminoacyl-tRNA biosynthesis: 21, 21
- Acylglycerides metabolism: 20, 37
- Phosphatidylinositol phosphate metabolism: 20, 21
- Fatty acid elongation (even-chain): 20, 15
- Beta oxidation of phytanic acid (peroxisomal): 20, 14
- Histidine metabolism: 20, 43
- Serotonin and melatonin biosynthesis: 20, 41
- Galactose metabolism: 19, 22
- O-glycan metabolism: 19, 31
- Terpenoid backbone biosynthesis: 18, 15
- Beta oxidation of di-unsaturated fatty acids (n-6) (peroxisomal): 18, 10
- Beta oxidation of di-unsaturated fatty acids (n-6) (mitochondrial): 18, 13
- Artificial reactions: 17, 0
- Tryptophan metabolism: 17, 21
- Beta oxidation of unsaturated fatty acids (n-7) (mitochondrial): 17, 12
- Glutathione metabolism: 17, 32
- Beta-alanine metabolism: 16, 18
- Ether lipid metabolism: 16, 42
- Cholesterol biosynthesis 3 (Kandustch-Russell pathway): 16, 9
- Pentose and glucuronate interconversions: 16, 10
- Ascorbate and aldarate metabolism: 15, 10
- Sulfur metabolism: 14, 25
- Beta oxidation of branched-chain fatty acids (mitochondrial): 13, 9
- Biotin metabolism: 12, 2
- Butanoate metabolism: 12, 16
- Fatty acid elongation (odd-chain): 12, 15
- Fatty acid desaturation (even-chain): 12, 5
- Dietary fiber binding: 12, 0
- Glycosphingolipid biosynthesis-globo series: 11, 14
- Glucocorticoid biosynthesis: 11, 8
- Vitamin B6 metabolism: 11, 7
- Ubiquinone synthesis: 10, 3
- Vitamin A metabolism: 10, 7
- ROS detoxification: 10, 4
- Oxidative phosphorylation: 10, 101
- C5-branched dibasic acid metabolism: 9, 6
- Carnitine shuttle (peroxisomal): 8, 6
- Beta oxidation of unsaturated fatty acids (n-7) (peroxisomal): 8, 9
- Protein modification: 8, 8
- Thiamine metabolism: 7, 6
- Riboflavin metabolism: 7, 9
- Phenylalanine metabolism: 6, 3
- Lipoic acid metabolism: 5, 11
- Cholesterol biosynthesis 2: 4, 3
- Ubiquinone and other terpenoid-quinone biosynthesis: 4, 1
- Heme degradation: 3, 3
- Vitamin B12 metabolism: 3, 2
- Alkaloids biosynthesis: 2, 0
- Vitamin C metabolism: 2, 3
- Fatty acid desaturation (odd-chain): 2, 2
- Vitamin B2 metabolism: 2, 2
- Hippurate metabolism: 2, 0
- octane oxidation: 2, 3
- Toluene degradation: 2, 1
- Insect hormone biosynthesis: 2, 1
- Urea cycle: 1, 0
- Beta oxidation of odd-chain fatty acids (peroxisomal): 1, 0
- Glyoxylate and dicarboxylate metabolism: 1, 2
- Triacylglycerol synthesis: 1, 0
- Fatty acid degradation: 1, 1

Biomass reaction alanine to biomass conversion: alanine [cytosol] + arginine [cytosol] + asparagine [cytosol] + aspartate [cytosol] + cholesterol [cytosol] + cholesterol-ester pool [endoplasmic reticulum] + CL pool [cytosol] + cofactors and vitamins [cytosol] + cysteine [cytosol] + DNA [nucleus] + DNA-5-methylcytosine [nucleus] + glutamate [cytosol] + glutamine [cytosol] + glycine [cytosol] + histidine [cytosol] + isoleucine [cytosol] + leucine [cytosol] + lipid droplet [cytosol] + lysine [cytosol] + methionine [cytosol] + phenylalanine [cytosol] + phosphatidate-LD-TAG pool [cytosol] + PI pool [cytosol] + proline [cytosol] + RNA [cytosol] + serine [cytosol] + SM pool [cytosol] + threonine [cytosol] + tryptophan [cytosol] + tyrosine [cytosol] + valine [cytosol] + glycogen [cytosol] => biomass [cytosol]

Biomass reaction Generic Human Biomass Reaction: 0.505626 alanine [cytosol] + 0.35926 arginine [cytosol] + 0.279425 asparagine [cytosol] + 0.352607 aspartate [cytosol] + 20.7045 ATP [cytosol] + 0.020401 cholesterol [cytosol] + 0.011658 CL pool [cytosol] + 0.039036 CTP [cytosol] + 0.046571 cysteine [cytosol] + 0.013183 dATP [nucleus] + 0.009442 dCTP [nucleus] + 0.009898 dGTP [nucleus] + 0.013091 dTTP [nucleus] + 0.275194 glucose-6-phosphate [cytosol] + 0.385872 glutamate [cytosol] + 0.325996 glutamine [cytosol] + 0.538891 glycine [cytosol] + 0.036117 GTP [cytosol] + 20.6508 H2O [cytosol] + 0.126406 histidine [cytosol] + 0.286078 isoleucine [cytosol] + 0.545544 leucine [cytosol] + 0.592114 lysine [cytosol] + 0.153018 methionine [cytosol] + 0.154463 PC-LD pool [cytosol] + 0.055374 PE-LD pool [cytosol] + 0.002914 PG-CL pool [cytosol] + 0.259466 phenylalanine [cytosol] + 0.023315 PI pool [cytosol] + 0.412484 proline [cytosol] + 0.005829 PS-LD pool [cytosol] + 0.392525 serine [cytosol] + 0.017486 SM pool [cytosol] + 0.31269 threonine [cytosol] + 0.013306 tryptophan [cytosol] + 0.159671 tyrosine [cytosol] + 0.053446 UTP [cytosol] + 0.352607 valine [cytosol] => 20.6508 ADP [cytosol] + 20.6508 H+ [cytosol] + 20.6508 Pi [cytosol] + biomass [cytosol]